Carbon fixation in photosynthetic organisms in Enterobacter sp. 638
Subsystem of Enterobacter_3 (cgj-tang/MAMBO_MCMC_run), a genome-scale metabolic model of Enterobacter sp. 638. It holds 4 reactions and 10 genes.
The model file names no subsystems; reactions are grouped by the subsystem or pathway that their identifiers have in BiGG, VMH, KEGG or MetaCyc, so a group may be only a fragment of its pathway.

1. ATP:D-ribulose-5-phosphate 1-phosphotransferase, EC 2.7.1.19
   ATP + D-Ribulose5-phosphate ⇌ ADP + H+ + D-Ribulose 1,5-bisphosphate  (cytosol_0)
   Genes: fig|399742.10.peg.676

2. Sedoheptulose 1,7-bisphosphate D-glyceraldehyde-3-phosphate-lyase, EC 4.1.2.-, 4.1.2.13
   Sedoheptulose 1,7-bisphosphate ⇌ Glycerone-phosphate + D-Erythrose4-phosphate  (cytosol_0)
   Genes: (fig|399742.10.peg.3498) or (fig|399742.10.peg.2857)

3. D Fructose 6 phosphate D glyceraldehyde 3 phosphate glycolaldehyde transferase, EC 2.2.1.1
   D-fructose-6-phosphate + Glyceraldehyde3-phosphate ⇌ D-Xylulose5-phosphate + D-Erythrose4-phosphate  (cytosol_0)
   Genes: ((fig|399742.10.peg.3501) or (fig|399742.10.peg.3107)) or ((fig|399742.10.peg.2662) or (fig|399742.10.peg.2992)) or ((fig|399742.10.peg.2663) or (fig|399742.10.peg.2993))

4. Sedoheptulose 1,7-bisphosphate 1-phosphohydrolase, EC 3.1.3.11, 3.1.3.37
   H2O + Sedoheptulose 1,7-bisphosphate → Phosphate + Sedoheptulose7-phosphate  (cytosol_0)
   Genes: fig|399742.10.peg.2782